Purine and Pyrimidine Biosynthesis in an organism or community that the file does not name
Subsystem of SRR9220645.asm1 (Gibbons-Lab/2021_microbiome_course_data), a genome-scale metabolic model of an organism or community that the file does not name. It holds 29 reactions and 33 genes.
The model file names no subsystems; reactions are grouped by the subsystem or pathway that their identifiers have in BiGG, VMH, KEGG or MetaCyc, so a group may be only a fragment of its pathway.

1. Phosphoribosylaminoimidazole carboxylase (mutase rxn) (AIRC3), EC 5.4.99.18
   5-amino-1-(5-phospho-D-ribosyl)imidazole-4-carboxylate <=> 5-phosphoribosyl-5-carboxyaminoimidazole  (cytosol)
   Genes: k141_144_70 or k141_144_74

2. Aspartate carbamoyltransferase (ASPCT), EC 2.1.3.2
   L-Aspartate + Carbamoyl phosphate => N-Carbamoyl-L-aspartate + H+ + Phosphate  (cytosol)
   Genes: k141_29_10 or k141_29_11 or k141_29_8 or (k141_29_10 and k141_29_11)

3. Dihydroorotase (DHORTS), EC 3.5.2.3
   (S)-Dihydroorotate + H2O <=> N-Carbamoyl-L-aspartate + H+  (cytosol)
   Genes: k141_212_28 or k141_29_10 or k141_29_11

4. CTP synthase (glutamine) (CTPS2), EC 6.3.4.2
   ATP + L-Glutamine + H2O + UTP => ADP + CTP + L-Glutamate + 2 H+ + Phosphate  (cytosol)
   Genes: k141_81_9

5. Dihydoorotic acid dehydrogenase (quinone8) (DHORD2)
   (S)-Dihydroorotate + Ubiquinone-8 => Orotate + Ubiquinol-8  (cytosol)
   Genes: k141_29_6 or k141_29_7 or (k141_29_6 and k141_29_7)

6. Orotate phosphoribosyltransferase (ORPT), EC 2.4.2.10
   Orotidine 5'-phosphate + Diphosphate <=> Orotate + 5-Phospho-alpha-D-ribose 1-diphosphate  (cytosol)
   Genes: k141_29_4

7. Glutamine phosphoribosyldiphosphate amidotransferase (GLUPRT), EC 2.4.2.14
   L-Glutamine + H2O + 5-Phospho-alpha-D-ribose 1-diphosphate => L-Glutamate + Diphosphate + 5-Phospho-beta-D-ribosylamine  (cytosol)
   Genes: k141_144_66

8. Phosphoribosylglycinamide synthase (PRAGSr), EC 6.3.4.13
   ATP + Glycine + 5-Phospho-beta-D-ribosylamine <=> ADP + N1-(5-Phospho-D-ribosyl)glycinamide + H+ + Phosphate  (cytosol)
   Genes: k141_144_62 or k141_144_65

9. Phosphoribosylglycinamide formyltransferase (GARFT), EC 2.1.2.2
   10-Formyltetrahydrofolate + N1-(5-Phospho-D-ribosyl)glycinamide <=> N2-Formyl-N1-(5-phospho-D-ribosyl)glycinamide + H+ + 5,6,7,8-Tetrahydrofolate  (cytosol)
   Genes: k141_144_62 or k141_144_64

10. Phosphoribosylformylglycinamidine synthase (PRFGS), EC 6.3.5.3
   ATP + N2-Formyl-N1-(5-phospho-D-ribosyl)glycinamide + L-Glutamine + H2O => ADP + 2-(Formamido)-N1-(5-phospho-D-ribosyl)acetamidine + L-Glutamate + 2 H+ + Phosphate  (cytosol)
   Genes: k141_144_67 or k141_144_68 or (k141_144_67 and k141_144_68)

11. Phosphoribosylaminoimidazole synthase (PRAIS), EC 6.3.3.1
   ATP + 2-(Formamido)-N1-(5-phospho-D-ribosyl)acetamidine => ADP + 5-amino-1-(5-phospho-D-ribosyl)imidazole + H+ + Phosphate  (cytosol)
   Genes: k141_144_62 or k141_144_65

12. Phosphoribosylaminoimidazole carboxylase (AIRC2), EC 6.3.4.18
   5-amino-1-(5-phospho-D-ribosyl)imidazole + ATP + Bicarbonate => 5-phosphoribosyl-5-carboxyaminoimidazole + ADP + H+ + Phosphate  (cytosol)
   Genes: k141_144_70 or k141_144_73 or k141_144_74

13. Phosphoribosylaminoimidazolecarboxamide formyltransferase (AICART), EC 2.1.2.3
   10-Formyltetrahydrofolate + 5-Amino-1-(5-Phospho-D-ribosyl)imidazole-4-carboxamide <=> 5-Formamido-1-(5-phospho-D-ribosyl)imidazole-4-carboxamide + 5,6,7,8-Tetrahydrofolate  (cytosol)
   Genes: k141_144_63

14. IMP cyclohydrolase (IMPC), EC 2.1.2.3, 3.5.4.10
   H2O + IMP <=> 5-Formamido-1-(5-phospho-D-ribosyl)imidazole-4-carboxamide  (cytosol)
   Genes: k141_144_63

15. GAR transformylase-T (GART), EC 2.1.2.-
   ATP + Formate + N1-(5-Phospho-D-ribosyl)glycinamide => ADP + N2-Formyl-N1-(5-phospho-D-ribosyl)glycinamide + H+ + Phosphate  (cytosol)
   Genes: k141_144_64 or k141_144_73

16. Dihydroorotic acid (menaquinone-8) (DHORD5)
   (S)-Dihydroorotate + Menaquinone 8 => Menaquinol 8 + Orotate  (cytosol)
   Genes: k141_29_6 or (k141_29_6 and k141_29_7)

17. Dihydoorotic acid dehydrogenase  irreversible (DHORDi), EC 1.3.99.11
   (S)-Dihydroorotate + O2 => Hydrogen peroxide + Orotate  (cytosol)
   Genes: k141_128_39 or (k141_29_6 and k141_29_7)

18. Orotidine-5'-phosphate decarboxylase (OMPDC), EC 4.1.1.23
   H+ + Orotidine 5'-phosphate => CO2 + UMP  (cytosol)
   Genes: k141_29_4 or k141_29_5

19. Phosphoribosylaminoimidazolesuccinocarboxamide synthase (PRASCSi), EC 6.3.2.6
   5-amino-1-(5-phospho-D-ribosyl)imidazole-4-carboxylate + L-Aspartate + ATP => (S)-2-[5-Amino-1-(5-phospho-D-ribosyl)imidazole-4-carboxamido]succinate + ADP + H+ + Phosphate  (cytosol)
   Genes: k141_144_70

20. Adenylosuccinate lyase (ADSL2r), EC 4.3.2.2
   (S)-2-[5-Amino-1-(5-phospho-D-ribosyl)imidazole-4-carboxamido]succinate <=> 5-Amino-1-(5-Phospho-D-ribosyl)imidazole-4-carboxamide + Fumarate  (cytosol)
   Genes: k141_144_72

21. Adenylsuccinate lyase (ADSL1r), EC 4.3.2.2
   N6-(1,2-Dicarboxyethyl)-AMP <=> AMP + Fumarate  (cytosol)
   Genes: k141_144_72

22. Fumarate dependent DHORD (DHORDfum), EC 1.3.98.1
   (S)-Dihydroorotate + Fumarate => Orotate + Succinate  (cytosol)
   Genes: k141_128_39

23. YUMP synthetase (YUMPS)
   Alpha-D-Ribose 5-phosphate + Uracil <=> H2O + Pseudouridine 5 phosphate  (cytosol)
   Genes: k141_210_33 or k141_211_15 or k141_99_17 or (k141_127_91 and k141_29_14 and k141_32_41)

24. Adenylosuccinate synthase (ADSS), EC 6.3.4.4
   L-Aspartate + GTP + IMP => N6-(1,2-Dicarboxyethyl)-AMP + GDP + 2 H+ + Phosphate  (cytosol)
   Genes: k141_152_1

25. Guanylate kinase  GMPdATP (GK2), EC 2.7.4.8
   DATP + GMP <=> DADP + GDP  (cytosol)
   Genes: k141_128_33 or k141_61_28

26. GMP reductase (GMPR), EC 1.7.1.7
   GMP + 2 H+ + Nicotinamide adenine dinucleotide phosphate - reduced => IMP + Nicotinamide adenine dinucleotide phosphate + Ammonium  (cytosol)
   Genes: k141_144_58

27. IMP dehydrogenase (IMPD), EC 1.1.1.205
   H2O + IMP + Nicotinamide adenine dinucleotide => H+ + Nicotinamide adenine dinucleotide - reduced + Xanthosine 5'-phosphate  (cytosol)
   Genes: k141_101_4

28. GMP synthase (GMPS), EC 6.3.5.2
   ATP + Ammonium + Xanthosine 5'-phosphate => AMP + GMP + 2 H+ + Diphosphate  (cytosol)
   Genes: k141_226_27

29. GMP synthase (GMPS2), EC 6.3.5.2
   ATP + L-Glutamine + H2O + Xanthosine 5'-phosphate => AMP + L-Glutamate + GMP + 2 H+ + Diphosphate  (cytosol)
   Genes: k141_226_27